One subsystem of Faecalibacterium prausnitzii M21/2 (cgj-tang/MAMBO_MCMC_run), a genome-scale metabolic model of Faecalibacterium prausnitzii M21/2: 6 reactions and 8 genes.
The model file names no subsystems; reactions are grouped by the subsystem or pathway that their identifiers have in BiGG, VMH, KEGG or MetaCyc, so a group may be only a fragment of its pathway.

1. aspartate kinase, irreversible
   L-aspartate(1-) + ATP → 4-Phospho-L-aspartate + ADP  (cytosol)
   Genes: 411485.10.peg.1389 or 411485.10.peg.2078

2. glycerate dehydrogenase, EC 1.1.1.29
   proton + 3-hydroxypyruvate + Nicotinamide adenine dinucleotide - reduced ⇌ D-glycerate + Nicotinamide adenine dinucleotide  (cytosol)
   Genes: g.1374.peg.1448 or g.1374.peg.1448 or g.1374.peg.1448

3. Glycerate dehydrogenase (NADP), EC 1.1.1.79, 1.1.1.81
   proton + 3-hydroxypyruvate + Nicotinamide adenine dinucleotide phosphate - reduced ⇌ D-glycerate + Nicotinamide adenine dinucleotide phosphate  (cytosol)
   Genes: g.1374.peg.1448 or g.1374.peg.1448

4. homoserine dehydrogenase (NADH), EC 1.1.1.3
   L-homoserine + Nicotinamide adenine dinucleotide ⇌ L-Aspartate 4-semialdehyde + proton + Nicotinamide adenine dinucleotide - reduced  (cytosol)
   Genes: 411485.10.peg.1387

5. 3-Phospho-D-glycerateNAD+ 2-oxidoreductase, EC 1.1.1.95
   3-Phospho-D-glycerate + Nicotinamide adenine dinucleotide ⇌ 3-phosphonatooxypyruvate(3-) + proton + Nicotinamide adenine dinucleotide - reduced  (cytosol)
   Genes: 411485.10.peg.2418 or 411485.10.peg.289 or 411485.10.peg.784

6. Threonine Aldolase, EC 4.1.2.5
   L-threonine ⇌ acetaldehyde + Glycine  (cytosol)
   Genes: 411485.10.peg.2533

Genes: 411485.10.peg.1389, 411485.10.peg.2078, g.1374.peg.1448, 411485.10.peg.1387, 411485.10.peg.2418, 411485.10.peg.289, 411485.10.peg.784, 411485.10.peg.2533

Subsystem: Glycine, serine, alanine, and threonine metabolism